# Cardiolipin Biosynthesis CL(12:0/i-16:0/i-16:0/a-25:0) (SMP0194303)

Organism: Homo sapiens
Category: Metabolite Pathway / Metabolic

## Summary
Cardiolipin (CL) is an important component of the inner mitochondrial membrane where it constitutes about 20% of the total lipid composition. It is essential for the optimal function of numerous enzymes that are involved in mitochondrial energy metabolism (Wikipedia). Cardiolipin biosynthesis occurs mainly in the mitochondria, but there also exists an alternative synthesis route for CDP-diacylglycerol that takes place in the endoplasmic reticulum. This second route may supplement this pathway. All membrane-localized enzymes are coloured dark green in the image. First, dihydroxyacetone phosphate (or glycerone phosphate) from glycolysis is used by the cytosolic enzyme glycerol-3-phosphate dehydrogenase [NAD(+)] to synthesize sn-glycerol 3-phosphate. Second, the mitochondrial outer membrane enzyme glycerol-3-phosphate acyltransferase esterifies an acyl-group to the sn-1 position of sn-glycerol 3-phosphate to form 1-acyl-sn-glycerol 3-phosphate (lysophosphatidic acid or LPA). Third, the enzyme 1-acyl-sn-glycerol-3-phosphate acyltransferase converts LPA into phosphatidic acid (PA or 1,2-diacyl-sn-glycerol 3-phosphate) by esterifying an acyl-group to the sn-2 position of the glycerol backbone. PA is then transferred to the inner mitochondrial membrane to continue cardiolipin synthesis. Fourth, magnesium-dependent phosphatidate cytidylyltransferase catalyzes the conversion of PA into CDP-diacylglycerol. Fifth, CDP-diacylglycerol--glycerol-3-phosphate 3-phosphatidyltransferase synthesizes phosphatidylglycerophosphate (PGP). Sixth, phosphatidylglycerophosphatase and protein-tyrosine phosphatase dephosphorylates PGP to form phosphatidylglycerol (PG). Last, cardiolipin synthase catalyzes the synthesis of cardiolipin by transferring a phosphatidyl group from a second CDP-diacylglycerol to PG. It requires a divalent metal cation cofactor.

## Reactions among these elements
1. Dihydroxyacetone phosphate + NADH => Glycerol 3-phosphate + NAD; catalyst: Glycerol-3-phosphate dehydrogenase [NAD(+)], cytoplasmic (GPD1)
2. Lauroyl-CoA + Glycerol 3-phosphate => Coenzyme A + LysoPA(12:0/0:0); catalyst: Glycerol-3-phosphate acyltransferase (GPAM), glycerol-3-phosphate acyltransferase

## Proteins
Glycerol-3-phosphate dehydrogenase [NAD(+)], cytoplasmic (GPD1, P21695); 1-Acyl-sn-glycerol-3-phosphate acyltransferase epsilon (AGPAT5, Q9NUQ2); Phosphatidate cytidylyltransferase 2 (CDS2, O95674); CDP-diacylglycerol--glycerol-3-phosphate 3-phosphatidyltransferase, mitochondrial (PGS1, Q32NB8); Phosphatidylglycerophosphatase and protein-tyrosine phosphatase 1 (PTPMT1, Q8WUK0); Cardiolipin synthase (CRLS1, Q9UJA2); Glycerol-3-phosphate acyltransferase

## Genes in the diagram
GPAM

## Metabolites
CDP-DG(i-16:0/a-25:0); Coenzyme A; Cytidine monophosphate; Cytidine triphosphate; Dihydroxyacetone phosphate; Glycerol 3-phosphate; Hydrogen Ion; Isohexadecanoyl-CoA; Lauroyl-CoA; LysoPA(12:0/0:0); NAD; NADH; PG(16:0/16:0); Phosphate; Pyrophosphate; Water

## References
PMID 16678169, PMID 21173190, PMID 22409430, PMID 18238778, PMID 24549054, PMID 7772607, PMID 14702039, PMID 17974005